Reactions with no subsystem in Synechocystis sp. PCC 6803
Subsystem of iSynCJ816-mmc12 (knicos/GEM-VIS), a genome-scale metabolic model of Synechocystis sp. PCC 6803. It holds 36 reactions and 91 genes.

1. Photon split
   Light -> Photons  (thylakoidMembrane)

2. Photons of 680nm
   Photons -> Photons with 680nm wavelength  (thylakoidMembrane)

3. photosystem II
   Photons with 680nm wavelength + Neutral reaction centre of the Photosystem II + Internal bound plastoquinone of the Photosystem II -> Positive charged reaction centre of the Photosystem II + Internal bound semiquinone radical of the Photosystem II  (thylakoidMembrane)
   Genes: sll0258 and sll0427 and sll0849 and sll0851 and sll1194 and sll1398 and sll1418 and sll1867 and slr0906 and slr0927 and slr1181 and slr1311 and slr1645 and slr1739 and slr2034 and sml0001 and sml0002 and sml0003 and sml0005 and sml0007 and smr0001 and smr0006 and smr0007 and smr0008 and smr0009 and ssl2598 and ssr3451 and sll0217 and sll0219

4. oxygen evolving complex (step 1)
   Positive charged reaction centre of the Photosystem II [thylakoidMembrane] + Starting state of a cluster of probably four manganese atoms [thylakoidMembrane] -> H+ [thylakoidLumen] + Neutral reaction centre of the Photosystem II [thylakoidMembrane] + First oxidation state of the cluster of manganese atoms in the Photosystem II [thylakoidMembrane]
   Genes: sll0258 and sll0427 and sll0849 and sll0851 and sll1194 and sll1398 and sll1418 and sll1867 and slr0906 and slr0927 and slr1181 and slr1311 and slr1645 and slr1739 and slr2034 and sml0001 and sml0002 and sml0003 and sml0005 and sml0007 and smr0001 and smr0006 and smr0007 and smr0008 and smr0009 and ssl2598 and ssr3451 and sll0217 and sll0219

5. oxygen evolving complex (step 2)
   Positive charged reaction centre of the Photosystem II [thylakoidMembrane] + First oxidation state of the cluster of manganese atoms in the Photosystem II [thylakoidMembrane] -> H+ [thylakoidLumen] + Neutral reaction centre of the Photosystem II [thylakoidMembrane] + Second oxidation state of the cluster of manganese atoms in the Photosystem II [thylakoidMembrane]
   Genes: sll0258 and sll0427 and sll0849 and sll0851 and sll1194 and sll1398 and sll1418 and sll1867 and slr0906 and slr0927 and slr1181 and slr1311 and slr1645 and slr1739 and slr2034 and sml0001 and sml0002 and sml0003 and sml0005 and sml0007 and smr0001 and smr0006 and smr0007 and smr0008 and smr0009 and ssl2598 and ssr3451 and sll0217 and sll0219

6. oxygen evolving complex (step 3)
   Positive charged reaction centre of the Photosystem II [thylakoidMembrane] + Second oxidation state of the cluster of manganese atoms in the Photosystem II [thylakoidMembrane] -> H+ [thylakoidLumen] + Neutral reaction centre of the Photosystem II [thylakoidMembrane] + Third oxidation state of the cluster of manganese atoms in the Photosystem II [thylakoidMembrane]
   Genes: sll0258 and sll0427 and sll0849 and sll0851 and sll1194 and sll1398 and sll1418 and sll1867 and slr0906 and slr0927 and slr1181 and slr1311 and slr1645 and slr1739 and slr2034 and sml0001 and sml0002 and sml0003 and sml0005 and sml0007 and smr0001 and smr0006 and smr0007 and smr0008 and smr0009 and ssl2598 and ssr3451 and sll0217 and sll0219

7. oxygen evolving complex (step 4)
   Positive charged reaction centre of the Photosystem II [thylakoidMembrane] + Third oxidation state of the cluster of manganese atoms in the Photosystem II [thylakoidMembrane] -> H+ [thylakoidLumen] + Neutral reaction centre of the Photosystem II [thylakoidMembrane] + Fourth oxidation state of the cluster of manganese atoms in the Photosystem II [thylakoidMembrane]
   Genes: sll0258 and sll0427 and sll0849 and sll0851 and sll1194 and sll1398 and sll1418 and sll1867 and slr0906 and slr0927 and slr1181 and slr1311 and slr1645 and slr1739 and slr2034 and sml0001 and sml0002 and sml0003 and sml0005 and sml0007 and smr0001 and smr0006 and smr0007 and smr0008 and smr0009 and ssl2598 and ssr3451 and sll0217 and sll0219

8. oxygen evolving complex (step 5)
   2 H2O [thylakoidLumen] + Fourth oxidation state of the cluster of manganese atoms in the Photosystem II [thylakoidMembrane] -> Oxygen [thylakoidLumen] + Starting state of a cluster of probably four manganese atoms [thylakoidMembrane]
   Genes: sll0258 and sll0427 and sll0849 and sll0851 and sll1194 and sll1398 and sll1418 and sll1867 and slr0906 and slr0927 and slr1181 and slr1311 and slr1645 and slr1739 and slr2034 and sml0001 and sml0002 and sml0003 and sml0005 and sml0007 and smr0001 and smr0006 and smr0007 and smr0008 and smr0009 and ssl2598 and ssr3451 and sll0217 and sll0219

9. photosystem II (PQn)
   H+ [cytosol] + Plastoquinone-9 [thylakoidMembrane] + Internal bound semiquinone radical of the Photosystem II [thylakoidMembrane] -> Semiplastoquinone radical loosely bound to the Photosystem II [thylakoidMembrane] + Internal bound plastoquinone of the Photosystem II [thylakoidMembrane]
   Genes: sll0258 and sll0427 and sll0849 and sll0851 and sll1194 and sll1398 and sll1418 and sll1867 and slr0906 and slr0927 and slr1181 and slr1311 and slr1645 and slr1739 and slr2034 and sml0001 and sml0002 and sml0003 and sml0005 and sml0007 and smr0001 and smr0006 and smr0007 and smr0008 and smr0009 and ssl2598 and ssr3451 and sll0217 and sll0219

10. photosystem II (PQH2)
   H+ [cytosol] + Semiplastoquinone radical loosely bound to the Photosystem II [thylakoidMembrane] + Internal bound semiquinone radical of the Photosystem II [thylakoidMembrane] -> Plastoquinol-9 [thylakoidMembrane] + Internal bound plastoquinone of the Photosystem II [thylakoidMembrane]
   Genes: sll0258 and sll0427 and sll0849 and sll0851 and sll1194 and sll1398 and sll1418 and sll1867 and slr0906 and slr0927 and slr1181 and slr1311 and slr1645 and slr1739 and slr2034 and sml0001 and sml0002 and sml0003 and sml0005 and sml0007 and smr0001 and smr0006 and smr0007 and smr0008 and smr0009 and ssl2598 and ssr3451 and sll0217 and sll0219

11. cytochrome oxidase bd (2 protons) (lumen), EC 1.10.3.-
   4 H+ [cytosol] + Oxygen [cytosol] + 2 Plastoquinol-9 [thylakoidMembrane] -> 4 H+ [thylakoidLumen] + 2 H2O [thylakoidLumen] + 2 Plastoquinone-9 [thylakoidMembrane]
   Genes: slr1379 and slr1380

12. cytochrome b6/f complex, EC 1.18.1.2
   Reduced ferredoxin [cytosol] + Plastoquinone-9 [thylakoidMembrane] + Heme X located in the Cytochrome-b6/f complex, [thylakoidMembrane] + 2 H+ [cytosol] -> Oxidized ferredoxin [cytosol] + Heme X located in the Cytochrome-b6/f complex, protonated [thylakoidMembrane] + Plastoquinol-9 [thylakoidMembrane]
   Genes: sll1796 and sll1317 and slr0342 and sll1182 and sll1316 and slr1185 and slr0343 and sll0199 and smr0010 and ssl3803 and smr0003 and sml0004 and sll1578 and sll1577 and sll1579 and sll1580 and ssl3093 and slr1878 and sll1471 and slr2051 and slr2067 and slr1986 and ssr3383 and sll0928 and slr0335 and slr1459

13. photosystem I
   Photons with 700nm wavelength [thylakoidMembrane] + Oxidized ferredoxin [cytosol] + Uncharged reaction centre of the Photosystem I [thylakoidMembrane] -> Reduced ferredoxin [cytosol] + Positive charged reaction centre of the Photosystem I [thylakoidMembrane]
   Genes: sll0226 and (sll0629 or ssr0390) and sll0634 and sll0819 and slr0171 and slr0737 and slr0823 and slr1655 and slr1834 and slr1835 and sml0008 and smr0004 and smr0005 and ssl0563 and ssr2831 and ssr2016

14. cytochrome b6/f complex, EC 1.18.1.2
   Reduced ferredoxin [cytosol] + Heme X located in the Cytochrome-b6/f complex, protonated [thylakoidMembrane] -> Heme X located in the Cytochrome-b6/f complex, [thylakoidMembrane] + Oxidized ferredoxin [cytosol]
   Genes: sll1796 and sll1317 and slr0342 and sll1182 and sll1316 and slr1185 and slr0343 and sll0199 and smr0010 and ssl3803 and smr0003 and sml0004 and sll1578 and sll1577 and sll1579 and sll1580 and ssl3093 and slr1878 and sll1471 and slr2051 and slr2067 and slr1986 and ssr3383 and sll0928 and slr0335 and slr1459

15. ferredoxin---NADP+ reductase, EC 1.18.1.2
   2 Reduced ferredoxin + H+ + NADP+ <-> 2 Oxidized ferredoxin + NADPH  (cytosol)
   Genes: (ssl0020 or sll1382 or slr0150 or slr1828) and slr1643 and sll0248

16. photosystem I (plastocyanin)
   Positive charged reaction centre of the Photosystem I [thylakoidMembrane] + Reduced plastocyanin [thylakoidLumen] -> Uncharged reaction centre of the Photosystem I [thylakoidMembrane] + Oxidized plastocyanin [thylakoidLumen]
   Genes: sll0226 and (sll0629 or ssr0390) and sll0634 and sll0819 and slr0171 and slr0737 and slr0823 and slr1655 and slr1834 and slr1835 and sml0008 and smr0004 and smr0005 and ssl0563 and ssr2831 and ssr2016

17. cytochrome b6/f complex, EC 1.10.99.1
   Oxidized plastocyanin [thylakoidLumen] + Reduced rieske_B6 [thylakoidMembrane] -> Oxidized rieske_B6 [thylakoidMembrane] + Reduced plastocyanin [thylakoidLumen]
   Genes: sll1796 and sll1317 and slr0342 and sll1182 and sll1316 and slr1185 and slr0343 and sll0199 and smr0010 and ssl3803 and smr0003 and sml0004 and sll1578 and sll1577 and sll1579 and sll1580 and ssl3093 and slr1878 and sll1471 and slr2051 and slr2067 and slr1986 and ssr3383 and sll0928 and slr0335 and slr1459

18. cytochrome b6/f complex, EC 1.10.99.1
   Oxidized rieske_B6 [thylakoidMembrane] + Plastoquinol-9 [thylakoidMembrane] -> H+ [thylakoidLumen] + Plastosemiquinone located at the luminal side of the Cytochrome-b6/f complex [thylakoidMembrane] + Reduced rieske_B6 [thylakoidMembrane]
   Genes: sll1796 and sll1317 and slr0342 and sll1182 and sll1316 and slr1185 and slr0343 and sll0199 and smr0010 and ssl3803 and smr0003 and sml0004 and sll1578 and sll1577 and sll1579 and sll1580 and ssl3093 and slr1878 and sll1471 and slr2051 and slr2067 and slr1986 and ssr3383 and sll0928 and slr0335 and slr1459

19. cytochrome b6/f complex, EC 1.10.99.1
   Heme B located in the Cytochrome-b6/f complex, triply protonated [thylakoidMembrane] + Plastosemiquinone located at the luminal side of the Cytochrome-b6/f complex [thylakoidMembrane] -> H+ [thylakoidLumen] + Heme B located in the Cytochrome-b6/f complex, twice protonated [thylakoidMembrane] + Plastosemiquinone located at the stromal side of the Cytochrome-b6/f complex [thylakoidMembrane]
   Genes: sll1796 and sll1317 and slr0342 and sll1182 and sll1316 and slr1185 and slr0343 and sll0199 and smr0010 and ssl3803 and smr0003 and sml0004 and sll1578 and sll1577 and sll1579 and sll1580 and ssl3093 and slr1878 and sll1471 and slr2051 and slr2067 and slr1986 and ssr3383 and sll0928 and slr0335 and slr1459

20. cytochrome b6/f complex, EC 1.10.99.1
   H+ [cytosol] + Heme B located in the Cytochrome-b6/f complex, twice protonated [thylakoidMembrane] + Plastosemiquinone located at the stromal side of the Cytochrome-b6/f complex [thylakoidMembrane] -> Heme B located in the Cytochrome-b6/f complex, triply protonated [thylakoidMembrane] + Plastosemiquinone located at the stromal side of the Cytochrome-b6/f complex [thylakoidMembrane]
   Genes: sll1796 and sll1317 and slr0342 and sll1182 and sll1316 and slr1185 and slr0343 and sll0199 and smr0010 and ssl3803 and smr0003 and sml0004 and sll1578 and sll1577 and sll1579 and sll1580 and ssl3093 and slr1878 and sll1471 and slr2051 and slr2067 and slr1986 and ssr3383 and sll0928 and slr0335 and slr1459

21. cytochrome b6/f complex, EC 1.10.99.1
   H+ [cytosol] + Heme B located in the Cytochrome-b6/f complex, twice protonated [thylakoidMembrane] + Plastosemiquinone located at the stromal side of the Cytochrome-b6/f complex [thylakoidMembrane] -> Heme B located in the Cytochrome-b6/f complex, triply protonated [thylakoidMembrane] + Plastoquinol-9 [thylakoidMembrane]
   Genes: sll1796 and sll1317 and slr0342 and sll1182 and sll1316 and slr1185 and slr0343 and sll0199 and smr0010 and ssl3803 and smr0003 and sml0004 and sll1578 and sll1577 and sll1579 and sll1580 and ssl3093 and slr1878 and sll1471 and slr2051 and slr2067 and slr1986 and ssr3383 and sll0928 and slr0335 and slr1459

22. cytochrome b6/f complex, EC 1.10.99.1
   Plastosemiquinone located at the stromal side of the Cytochrome-b6/f complex -> Plastoquinone-9  (thylakoidMembrane)
   Genes: sll1796 and sll1317 and slr0342 and sll1182 and sll1316 and slr1185 and slr0343 and sll0199 and smr0010 and ssl3803 and smr0003 and sml0004 and sll1578 and sll1577 and sll1579 and sll1580 and ssl3093 and slr1878 and sll1471 and slr2051 and slr2067 and slr1986 and ssr3383 and sll0928 and slr0335 and slr1459

23. cytochrome b6/f complex, EC 1.10.99.1
   Ferricytochrome c [thylakoidLumen] + Reduced rieske_B6 [thylakoidMembrane] -> Oxidized rieske_B6 [thylakoidMembrane] + Ferrocytochrome c [thylakoidLumen]
   Genes: sll1796 and sll1317 and slr0342 and sll1182 and sll1316 and slr1185 and slr0343 and sll0199 and smr0010 and ssl3803 and smr0003 and sml0004 and sll1578 and sll1577 and sll1579 and sll1580 and ssl3093 and slr1878 and sll1471 and slr2051 and slr2067 and slr1986 and ssr3383 and sll0928 and slr0335 and slr1459

24. photosystem I (plastocyanin)
   Positive charged reaction centre of the Photosystem I [thylakoidMembrane] + Ferrocytochrome c [thylakoidLumen] -> Uncharged reaction centre of the Photosystem I [thylakoidMembrane] + Ferricytochrome c [thylakoidLumen]
   Genes: sll0226 and (sll0629 or ssr0390) and sll0634 and sll0819 and slr0171 and slr0737 and slr0823 and slr1655 and slr1834 and slr1835 and sml0008 and smr0004 and smr0005 and ssl0563 and ssr2831 and ssr2016

25. cytochrome c oxidase, synechocystis (2 protons), EC 1.9.3.1
   4 H+ [cytosol] + 2 Ferrocytochrome c [thylakoidLumen] + 0.5 Oxygen [thylakoidLumen] -> 2 H+ [thylakoidLumen] + 2 Ferricytochrome c [thylakoidLumen] + H2O [thylakoidLumen]
   Genes: (slr1137 or slr2082) and (sll0813 or slr1136) and (slr1138 or slr2083)

26. cytochrome c oxidase, synechocystis (2 protons), EC 1.9.3.1
   4 H+ [cytosol] + 0.5 Oxygen [thylakoidLumen] + 2 Reduced plastocyanin [thylakoidLumen] -> 2 H+ [thylakoidLumen] + H2O [thylakoidLumen] + 2 Oxidized plastocyanin [thylakoidLumen]
   Genes: (sll0813 or slr1136) and (slr2082 or slr1137) and (slr2083 or slr1138)

27. Photons of 700nm
   Photons -> Photons with 700nm wavelength  (thylakoidMembrane)

28. Mehler reaction, EC 1.6.3.2
   H+ + NADPH + 0.5 Oxygen -> H2O + NADP+  (cytosol)
   Genes: sll0550 and sll1521

29. cytochrome b6/f complex periplasm, EC 1.10.99.1
   Oxidized rieske_B6 [cytosolicMembrane] + Plastoquinol-9 [cytosolicMembrane] -> H+ [periplasm] + Plastosemiquinone located at the luminal side of the Cytochrome-b6/f complex [cytosolicMembrane] + Reduced rieske_B6 [cytosolicMembrane]
   Genes: sll1796 and sll1317 and slr0342 and sll1182 and sll1316 and slr1185 and slr0343 and sll0199 and smr0010 and ssl3803 and smr0003 and sml0004 and sll1578 and sll1577 and sll1579 and sll1580 and ssl3093 and slr1878 and sll1471 and slr2051 and slr2067 and slr1986 and ssr3383 and sll0928 and slr0335 and slr1459

30. cytochrome b6/f complex periplasm, EC 1.10.99.1
   Heme B located in the Cytochrome-b6/f complex, triply protonated [cytosolicMembrane] + Plastosemiquinone located at the luminal side of the Cytochrome-b6/f complex [cytosolicMembrane] -> H+ [periplasm] + Heme B located in the Cytochrome-b6/f complex, twice protonated [cytosolicMembrane] + Plastosemiquinone located at the stromal side of the Cytochrome-b6/f complex [cytosolicMembrane]
   Genes: sll1796 and sll1317 and slr0342 and sll1182 and sll1316 and slr1185 and slr0343 and sll0199 and smr0010 and ssl3803 and smr0003 and sml0004 and sll1578 and sll1577 and sll1579 and sll1580 and ssl3093 and slr1878 and sll1471 and slr2051 and slr2067 and slr1986 and ssr3383 and sll0928 and slr0335 and slr1459

31. cytochrome b6/f complex periplasm, EC 1.10.99.1
   H+ [cytosol] + Heme B located in the Cytochrome-b6/f complex, twice protonated [cytosolicMembrane] + Plastosemiquinone located at the stromal side of the Cytochrome-b6/f complex [cytosolicMembrane] -> Heme B located in the Cytochrome-b6/f complex, triply protonated [cytosolicMembrane] + Plastosemiquinone located at the stromal side of the Cytochrome-b6/f complex [cytosolicMembrane]
   Genes: sll1796 and sll1317 and slr0342 and sll1182 and sll1316 and slr1185 and slr0343 and sll0199 and smr0010 and ssl3803 and smr0003 and sml0004 and sll1578 and sll1577 and sll1579 and sll1580 and ssl3093 and slr1878 and sll1471 and slr2051 and slr2067 and slr1986 and ssr3383 and sll0928 and slr0335 and slr1459

32. cytochrome b6/f complex periplasm, EC 1.10.99.1
   H+ [cytosol] + Heme B located in the Cytochrome-b6/f complex, twice protonated [cytosolicMembrane] + Plastosemiquinone located at the stromal side of the Cytochrome-b6/f complex [cytosolicMembrane] -> Heme B located in the Cytochrome-b6/f complex, triply protonated [cytosolicMembrane] + Plastoquinol-9 [cytosolicMembrane]
   Genes: sll1796 and sll1317 and slr0342 and sll1182 and sll1316 and slr1185 and slr0343 and sll0199 and smr0010 and ssl3803 and smr0003 and sml0004 and sll1578 and sll1577 and sll1579 and sll1580 and ssl3093 and slr1878 and sll1471 and slr2051 and slr2067 and slr1986 and ssr3383 and sll0928 and slr0335 and slr1459

33. cytochrome b6/f complex periplasm, EC 1.10.99.1
   Plastosemiquinone located at the stromal side of the Cytochrome-b6/f complex -> Plastoquinone-9  (cytosolicMembrane)
   Genes: sll1796 and sll1317 and slr0342 and sll1182 and sll1316 and slr1185 and slr0343 and sll0199 and smr0010 and ssl3803 and smr0003 and sml0004 and sll1578 and sll1577 and sll1579 and sll1580 and ssl3093 and slr1878 and sll1471 and slr2051 and slr2067 and slr1986 and ssr3383 and sll0928 and slr0335 and slr1459

34. succinate dehydrogenase (periplasm), EC 1.3.99.1
   Plastoquinone-9 [cytosolicMembrane] + Succinate [cytosol] -> Fumarate [cytosol] + Plastoquinol-9 [cytosolicMembrane]
   Genes: sll0823 and sll1625 and slr1233

35. cytochrome b6/f complex periplasm, EC 1.10.99.1
   Oxidized plastocyanin [periplasm] + Reduced rieske_B6 [cytosolicMembrane] -> Oxidized rieske_B6 [cytosolicMembrane] + Reduced plastocyanin [periplasm]
   Genes: sll1796 and sll1317 and slr0342 and sll1182 and sll1316 and slr1185 and slr0343 and sll0199 and smr0010 and ssl3803 and smr0003 and sml0004 and sll1578 and sll1577 and sll1579 and sll1580 and ssl3093 and slr1878 and sll1471 and slr2051 and slr2067 and slr1986 and ssr3383 and sll0928 and slr0335 and slr1459

36. cytochrome b6/f complex periplasm, EC 1.10.99.1
   Ferricytochrome c6 [periplasm] + Reduced rieske_B6 [cytosolicMembrane] -> Oxidized rieske_B6 [cytosolicMembrane] + Ferrocytochrome c6 [periplasm]
   Genes: sll1796 and sll1317 and slr0342 and sll1182 and sll1316 and slr1185 and slr0343 and sll0199 and smr0010 and ssl3803 and smr0003 and sml0004 and sll1578 and sll1577 and sll1579 and sll1580 and ssl3093 and slr1878 and sll1471 and slr2051 and slr2067 and slr1986 and ssr3383 and sll0928 and slr0335 and slr1459

Genes: sll0813, slr1136, slr2082, slr1137, slr2083, slr1138, slr1379, slr1380, sll1796, sll1317, slr0342, sll1182, sll1316, slr1185, slr0343, sll0199, smr0010, ssl3803, smr0003, sml0004, sll1578, sll1577, sll1579, sll1580, ssl3093, slr1878, sll1471, slr2051, slr2067, slr1986, ssr3383, sll0928, slr0335, slr1459, sll0226, sll0629, ssr0390, sll0634, sll0819, slr0171, slr0737, slr0823, slr1655, slr1834, slr1835, sml0008, smr0004, smr0005, ssl0563, ssr2831, ssr2016, ssl0020, sll1382, slr0150, slr1828, slr1643, sll0248, sll0550, sll1521, sll0258, sll0427, sll0849, sll0851, sll1194, sll1398, sll1418, sll1867, slr0906, slr0927, slr1181, slr1311, slr1645, slr1739, slr2034, sml0001, sml0002, sml0003, sml0005, sml0007, smr0001, smr0006, smr0007, smr0008, smr0009, ssl2598, ssr3451, sll0217, sll0219, sll0823, sll1625, slr1233